One subsystem of Path2Models BMID000000142766, a genome-scale metabolic model of Pseudomonas fluorescens A506: 27 reactions and 21 genes.
The model assigns no subsystems; reactions are grouped by the KEGG pathway of their KEGG reaction, so a group may be only a fragment of its pathway. Arrows are two-way because the pipeline did not curate directions.

1. dihydrofolate:NAD+ oxidoreductase, EC 1.5.1.3
   H(+) + NADH(2-) + folate <-> dihydrofolate(2-) + NAD(+)  (intracellular)
   Genes: PflA506_5097

2. 5,6,7,8-tetrahydrofolate:NAD+ oxidoreductase, EC 1.5.1.3
   H(+) + NADH(2-) + dihydrofolate(2-) <-> (6S)-5,6,7,8-tetrahydrofolate + NAD(+)  (intracellular)
   Genes: PflA506_4449 or PflA506_5097

3. 5,6,7,8-tetrahydrofolate:NAD+ oxidoreductase, EC 1.5.1.3
   2 H(+) + 2 NADH(2-) + folate <-> (6S)-5,6,7,8-tetrahydrofolate + 2 NAD(+)  (intracellular)
   Genes: PflA506_5097

4. 5,6,7,8-tetrahydrofolate:NADP+ oxidoreductase, EC 1.5.1.3
   H(+) + dihydrofolate(2-) + NADPH <-> NADP(+) + (6S)-5,6,7,8-tetrahydrofolate  (intracellular)
   Genes: PflA506_4449 or PflA506_5097

5. dihydrofolate:NADP+ oxidoreductase, EC 1.5.1.3
   H(+) + NADPH + folate <-> dihydrofolate(2-) + NADP(+)  (intracellular)
   Genes: PflA506_5097

6. 7,8-dihydropteroate:L-glutamate ligase (ADP-forming), EC 6.3.2.12, 6.3.2.17
   H(+) + dihydrofolate(2-) + ADP + phosphate <-> ATP + L-glutamate + 7,8-dihydropteroate  (intracellular)
   Genes: PflA506_3499

7. 2-amino-4-hydroxy-6-hydroxymethyl-7,8-dihydropteridine-diphosphate:4-aminobenzoate 2-amino-4-hydroxydihydropteridine-6-methenyltransferase, EC 2.5.1.15
   2-Amino-4-hydroxy-6-hydroxymethyl-7,8-dihydropteridine diphosphate + 4-aminobenzoate <-> diphosphate(3-) + 7,8-dihydropteroate  (intracellular)
   Genes: PflA506_4554

8. 2-amino-4-hydroxy-6-hydroxymethyl-7,8-dihydropteridine:4-aminobenzoate 2-amino-4-hydroxydihydropteridine-6-methenyltransferase, EC 2.5.1.15
   H2O + 7,8-dihydropteroate <-> 4-aminobenzoate + 2-amino-6-(hydroxymethyl)-7,8-dihydropteridin-4-ol  (intracellular)
   Genes: PflA506_4554

9. ATP:2-amino-4-hydroxy-6-hydroxymethyl-7,8-dihydropteridine 6'-pyrophosphotransferase, EC 2.7.6.3
   H(+) + 2-Amino-4-hydroxy-6-hydroxymethyl-7,8-dihydropteridine diphosphate + AMP <-> ATP + 2-amino-6-(hydroxymethyl)-7,8-dihydropteridin-4-ol  (intracellular)
   Genes: PflA506_4533 or PflA506_4886

10. 2-amino-4-hydroxy-6-(D-erythro-1,2,3-trihydroxypropyl)-7,8-dihydropteridine glycolaldehyde-lyase, EC 4.1.2.25
   7,8-dihydroneopterin <-> glycolaldehyde + 2-amino-6-(hydroxymethyl)-7,8-dihydropteridin-4-ol  (intracellular)
   Genes: PflA506_4887

11. 4-amino-4-deoxychorismate pyruvate-lyase, EC 4.1.3.38
   H(+) + pyruvate + 4-aminobenzoate <-> 4-amino-4-deoxychorismate(1-)  (intracellular)
   Genes: PflA506_4009

12. chorismate:L-glutamine aminotransferase, EC 2.6.1.85
   chorismate(2-) + L-glutamine zwitterion <-> 4-amino-4-deoxychorismate(1-) + L-glutamate  (intracellular)
   Genes: PflA506_3940

13. Tetrahydrofolyl-[Glu](n):L-glutamate gamma-ligase (ADP-forming), EC 6.3.2.17
   Tetrahydrofolyl-[Glu](n) + ATP + L-glutamate <-> Tetrahydrofolyl-[Glu](n) + ADP + phosphate  (intracellular)
   Genes: PflA506_3499

14. Tetrahydrofolate:L-glutamate gamma-ligase (ADP-forming), EC 6.3.2.17
   ATP + (6S)-5,6,7,8-tetrahydrofolate + L-glutamate <-> a tetrahydrofolate-glutamate + ADP + phosphate  (intracellular)
   Genes: PflA506_3499

15. GTP 8,9-lyase (cyclic pyranopterin monophosphate-forming), EC 4.1.99.18
   H2O + GTP <-> diphosphate(3-) + cyclic pyranopterin monophosphate hydrate  (intracellular)
   Genes: PflA506_0975 or PflA506_4002

16. R09395
   cyclic pyranopterin monophosphate hydrate + 2 a sulfur acceptor <-> Molybdopterin  (intracellular)
   Genes: PflA506_0976 or PflA506_0977

17. 5,6,7,8-tetrahydrofolate:NADP+ oxidoreductase, EC 1.5.1.3
   2 H(+) + 2 NADPH + folate <-> 2 NADP(+) + (6S)-5,6,7,8-tetrahydrofolate  (intracellular)
   Genes: PflA506_5097

18. 7-aminomethyl-7-carbaguanine:NADP+ oxidoreductase, EC 1.7.1.13
   3 H(+) + 7-cyano-7-deazaguanine + 2 NADPH <-> 7-ammoniomethyl-7-deazaguanine + 2 NADP(+)  (intracellular)
   Genes: PflA506_1591

19. GTP 8,9-hydrolase, EC 3.5.4.16
   H(+) + H2O + GTP <-> Formamidopyrimidine nucleoside triphosphate  (intracellular)
   Genes: PflA506_3654 or PflA506_4450

20. formamidopyrimidine nucleoside triphosphate amidohydrolase, EC 3.5.4.16
   H2O + Formamidopyrimidine nucleoside triphosphate <-> 2 H(+) + formate + triaminopyrimidine triphosphate  (intracellular)
   Genes: PflA506_3654 or PflA506_4450

21. 2,5-Diaminopyrimidine nucleoside triphosphate mutase, EC 3.5.4.16
   H(+) + triaminopyrimidine triphosphate <-> 2,5-Diamino-6-(5'-triphosphoryl-3',4'-trihydroxy-2'-oxopentyl)- amino-4-oxopyrimidine  (intracellular)
   Genes: PflA506_3654 or PflA506_4450

22. 2-Amino-4-hydroxy-6-(erythro-1,2,3-trihydroxypropyl) dihydropteridine triphosphate hydrolase, EC 3.5.4.16
   H(+) + H2O + 7,8-dihydroneopterin 3'-triphosphate(4-) <-> 2,5-Diamino-6-(5'-triphosphoryl-3',4'-trihydroxy-2'-oxopentyl)- amino-4-oxopyrimidine  (intracellular)
   Genes: PflA506_3654 or PflA506_4450

23. 7-carboxy-7-carbaguanine:ammonia ligase (ADP-forming), EC 6.3.4.20
   H(+) + H2O + 7-cyano-7-deazaguanine + ADP + phosphate <-> NH4(+) + ATP + 7-carboxy-7-deazaguanine  (intracellular)
   Genes: PflA506_4427

24. 6-carboxy-5,6,7,8-tetrahydropterin ammonia-lyase, EC 4.3.99.3
   H(+) + 6-carboxy-5,6,7,8-tetrahydropterin <-> NH4(+) + 7-carboxy-7-deazaguanine  (intracellular)
   Genes: PflA506_4214

25. 2-Amino-4-hydroxy-6-(erythro-1,2,3-trihydroxypropyl) dihydropteridine triphosphate phosphohydrolase (alkaline optimum), EC 3.1.3.1
   3 H2O + 7,8-dihydroneopterin 3'-triphosphate(4-) <-> 2 H(+) + 3 phosphate + 7,8-dihydroneopterin  (intracellular)
   Genes: PflA506_0796 or PflA506_1897

26. 2-amino-4-hydroxy-6-(erythro-1,2,3-trihydroxypropyl) dihydropteridine triphosphate lyase, EC 4.2.3.12
   H(+) + triphosphate(4-) + 6-pyruvoyl-5,6,7,8-tetrahydropterin <-> H(+) + 7,8-dihydroneopterin 3'-triphosphate(4-)  (intracellular)
   Genes: PflA506_2007

27. 7,8-dihydroneopterin 3'-triphosphate acetaldehyde-lyase (6-carboxy-5,6,7,8-tetrahydropterin and triphosphate-forming), EC 4.1.2.50
   H(+) + H2O + 7,8-dihydroneopterin 3'-triphosphate(4-) <-> 2 H(+) + 6-carboxy-5,6,7,8-tetrahydropterin + triphosphate(4-) + acetaldehyde  (intracellular)
   Genes: PflA506_2007

Genes: PflA506_4449, PflA506_5097, PflA506_3940, PflA506_4009, PflA506_3499, PflA506_4554, PflA506_4533, PflA506_4886, PflA506_4887, PflA506_3654, PflA506_4450, PflA506_0796, PflA506_1897, PflA506_2007, PflA506_0975, PflA506_4002, PflA506_0976, PflA506_0977, PflA506_4214, PflA506_4427, PflA506_1591

Subsystem: Folate biosynthesis